One subsystem of 148 (SBRG/bigg_models), a genome-scale metabolic model of an organism or community that the file does not name: 133 reactions and 50 genes.

1. 3-oxoacyl-[acyl-carrier-protein] reductase (n-C4:0), EC 1.1.1.100
   Nicotinamide adenine dinucleotide phosphate - reduced + H+ + Acetoacetyl-ACP ⇌ Nicotinamide adenine dinucleotide phosphate + (3R)-3-Hydroxyacyl-[acyl-carrier protein]  (cytosol)
   Genes: EcSMS35_2034

2. 3-hydroxyacyl-[acyl-carrier-protein] dehydratase (n-C4:0), EC 4.2.1.58
   (3R)-3-Hydroxyacyl-[acyl-carrier protein] → H2O + But-2-enoyl-[acyl-carrier protein]  (cytosol)
   Genes: EcSMS35_2166 or EcSMS35_0191

3. Enoyl-[acyl-carrier-protein] reductase (NADH) (n-C4:0), EC 2.3.1.-
   But-2-enoyl-[acyl-carrier protein] + Nicotinamide adenine dinucleotide - reduced + H+ → Nicotinamide adenine dinucleotide + Butyryl-ACP (n-C4:0ACP)  (cytosol)
   Genes: EcSMS35_1839

4. 3-oxoacyl-[acyl-carrier-protein] synthase (n-C6:0), EC 2.3.1.86
   Malonyl-[acyl-carrier protein] + H+ + Butyryl-ACP (n-C4:0ACP) → CO2 + 3-Oxohexanoyl-[acyl-carrier protein] + acyl carrier protein  (cytosol)
   Genes: EcSMS35_2032 or EcSMS35_2480

5. 3-oxoacyl-[acyl-carrier-protein] reductase (n-C6:0), EC 1.1.1.100, 2.3.1.-, 2.3.1.85
   H+ + Nicotinamide adenine dinucleotide phosphate - reduced + 3-Oxohexanoyl-[acyl-carrier protein] ⇌ Nicotinamide adenine dinucleotide phosphate + (R)-3-Hydroxyhexanoyl-[acyl-carrier protein]  (cytosol)
   Genes: EcSMS35_2034

6. 3-hydroxyacyl-[acyl-carrier-protein] dehydratase (n-C6:0), EC 2.3.1.-, 2.3.1.85, 2.3.1.86
   (R)-3-Hydroxyhexanoyl-[acyl-carrier protein] → H2O + trans-Hex-2-enoyl-[acyl-carrier protein]  (cytosol)
   Genes: EcSMS35_2166 or EcSMS35_0191

7. Enoyl-[acyl-carrier-protein] reductase (NADH) (n-C6:0), EC 2.3.1.-
   trans-Hex-2-enoyl-[acyl-carrier protein] + H+ + Nicotinamide adenine dinucleotide - reduced → Nicotinamide adenine dinucleotide + Hexanoyl-ACP (n-C6:0ACP)  (cytosol)
   Genes: EcSMS35_1839

8. 3-oxoacyl-[acyl-carrier-protein] synthase (n-C8:0), EC 2.3.1.86
   Malonyl-[acyl-carrier protein] + H+ + Hexanoyl-ACP (n-C6:0ACP) → CO2 + 3-Oxooctanoyl-[acyl-carrier protein] + acyl carrier protein  (cytosol)
   Genes: EcSMS35_2480 or EcSMS35_2032

9. 3-oxoacyl-[acyl-carrier-protein] reductase (n-C8:0), EC 1.1.1.100, 2.3.1.-, 2.3.1.85
   Nicotinamide adenine dinucleotide phosphate - reduced + 3-Oxooctanoyl-[acyl-carrier protein] + H+ ⇌ Nicotinamide adenine dinucleotide phosphate + (R)-3-Hydroxyoctanoyl-[acyl-carrier protein]  (cytosol)
   Genes: EcSMS35_2034

10. 3-hydroxyacyl-[acyl-carrier-protein] dehydratase (n-C8:0), EC 2.3.1.-, 2.3.1.85, 2.3.1.86
   (R)-3-Hydroxyoctanoyl-[acyl-carrier protein] → trans-Oct-2-enoyl-[acyl-carrier protein] + H2O  (cytosol)
   Genes: EcSMS35_2166 or EcSMS35_0191

11. Enoyl-[acyl-carrier-protein] reductase (NADH) (n-C8:0), EC 2.3.1.-
   H+ + Nicotinamide adenine dinucleotide - reduced + trans-Oct-2-enoyl-[acyl-carrier protein] → Octanoyl-ACP (n-C8:0ACP) + Nicotinamide adenine dinucleotide  (cytosol)
   Genes: EcSMS35_1839

12. 3-oxoacyl-[acyl-carrier-protein] synthase (n-C10:0), EC 2.3.1.86
   Malonyl-[acyl-carrier protein] + H+ + Octanoyl-ACP (n-C8:0ACP) → CO2 + acyl carrier protein + 3-Oxodecanoyl-[acyl-carrier protein]  (cytosol)
   Genes: EcSMS35_2480 or EcSMS35_2032

13. 3-oxoacyl-[acyl-carrier-protein] reductase (n-C10:0), EC 1.1.1.100, 2.3.1.-, 2.3.1.85
   Nicotinamide adenine dinucleotide phosphate - reduced + H+ + 3-Oxodecanoyl-[acyl-carrier protein] ⇌ Nicotinamide adenine dinucleotide phosphate + (R)-3-Hydroxydecanoyl-[acyl-carrier protein]  (cytosol)
   Genes: EcSMS35_2034

14. 3-hydroxyacyl-[acyl-carrier-protein] dehydratase (n-C10:0), EC 2.3.1.-, 2.3.1.85, 2.3.1.86
   (R)-3-Hydroxydecanoyl-[acyl-carrier protein] → H2O + trans-Dec-2-enoyl-[acyl-carrier protein]  (cytosol)
   Genes: EcSMS35_2166 or EcSMS35_0191

15. Enoyl-[acyl-carrier-protein] reductase (NADH) (n-C10:0), EC 2.3.1.-
   H+ + trans-Dec-2-enoyl-[acyl-carrier protein] + Nicotinamide adenine dinucleotide - reduced → Nicotinamide adenine dinucleotide + Decanoyl-ACP (n-C10:0ACP)  (cytosol)
   Genes: EcSMS35_1839

16. 3-oxoacyl-[acyl-carrier-protein] synthase (n-C12:0), EC 2.3.1.86
   Malonyl-[acyl-carrier protein] + Decanoyl-ACP (n-C10:0ACP) + H+ → CO2 + 3-Oxododecanoyl-[acyl-carrier protein] + acyl carrier protein  (cytosol)
   Genes: EcSMS35_2032 or EcSMS35_2480

17. 3-oxoacyl-[acyl-carrier-protein] reductase (n-C12:0), EC 1.1.1.100, 2.3.1.-, 2.3.1.85
   3-Oxododecanoyl-[acyl-carrier protein] + H+ + Nicotinamide adenine dinucleotide phosphate - reduced ⇌ Nicotinamide adenine dinucleotide phosphate + (R)-3-Hydroxydodecanoyl-[acyl-carrier protein]  (cytosol)
   Genes: EcSMS35_2034

18. 3-hydroxyacyl-[acyl-carrier-protein] dehydratase (n-C12:0), EC 2.3.1.-, 2.3.1.85, 2.3.1.86
   (R)-3-Hydroxydodecanoyl-[acyl-carrier protein] → trans-Dodec-2-enoyl-[acyl-carrier protein] + H2O  (cytosol)
   Genes: EcSMS35_0191 or EcSMS35_2166

19. Enoyl-[acyl-carrier-protein] reductase (NADH) (n-C12:0), EC 2.3.1.-
   H+ + Nicotinamide adenine dinucleotide - reduced + trans-Dodec-2-enoyl-[acyl-carrier protein] → Dodecanoyl-ACP (n-C12:0ACP) + Nicotinamide adenine dinucleotide  (cytosol)
   Genes: EcSMS35_1839

20. 3-oxoacyl-[acyl-carrier-protein] synthase (n-C14:0), EC 2.3.1.86
   Dodecanoyl-ACP (n-C12:0ACP) + H+ + Malonyl-[acyl-carrier protein] → 3-Oxotetradecanoyl-[acyl-carrier protein] + CO2 + acyl carrier protein  (cytosol)
   Genes: EcSMS35_2480 or EcSMS35_2032

21. 3-oxoacyl-[acyl-carrier-protein] reductase (n-C14:0), EC 1.1.1.100, 2.3.1.-, 2.3.1.85
   Nicotinamide adenine dinucleotide phosphate - reduced + H+ + 3-Oxotetradecanoyl-[acyl-carrier protein] ⇌ Nicotinamide adenine dinucleotide phosphate + (R)-3-Hydroxytetradecanoyl-[acyl-carrier protein]  (cytosol)
   Genes: EcSMS35_2034

22. 3-hydroxyacyl-[acyl-carrier-protein] dehydratase (n-C14:0), EC 2.3.1.-, 2.3.1.85, 2.3.1.86
   (R)-3-Hydroxytetradecanoyl-[acyl-carrier protein] → trans-Tetradec-2-enoyl-[acyl-carrier protein] + H2O  (cytosol)
   Genes: EcSMS35_2166 or EcSMS35_0191

23. Enoyl-[acyl-carrier-protein] reductase (NADH) (n-C14:0), EC 2.3.1.-
   trans-Tetradec-2-enoyl-[acyl-carrier protein] + H+ + Nicotinamide adenine dinucleotide - reduced → Nicotinamide adenine dinucleotide + Myristoyl-ACP (n-C14:0ACP)  (cytosol)
   Genes: EcSMS35_1839

24. 3-oxoacyl-[acyl-carrier-protein] synthase (n-C16:0), EC 2.3.1.86
   H+ + Malonyl-[acyl-carrier protein] + Myristoyl-ACP (n-C14:0ACP) → 3-Oxohexadecanoyl-[acyl-carrier protein] + CO2 + acyl carrier protein  (cytosol)
   Genes: EcSMS35_2480 or EcSMS35_2032

25. 3-oxoacyl-[acyl-carrier-protein] reductase (n-C16:0), EC 1.1.1.100, 2.3.1.-, 2.3.1.85
   3-Oxohexadecanoyl-[acyl-carrier protein] + Nicotinamide adenine dinucleotide phosphate - reduced + H+ ⇌ Nicotinamide adenine dinucleotide phosphate + R-3-hydroxypalmitoyl-[acyl-carrier protein]  (cytosol)
   Genes: EcSMS35_2034

26. 3-hydroxyacyl-[acyl-carrier-protein] dehydratase (n-C16:0), EC 2.3.1.-, 2.3.1.85, 2.3.1.86
   R-3-hydroxypalmitoyl-[acyl-carrier protein] → H2O + trans-Hexadec-2-enoyl-[acyl-carrier protein]  (cytosol)
   Genes: EcSMS35_2166 or EcSMS35_0191

27. Enoyl-[acyl-carrier-protein] reductase (NADH) (n-C16:0), EC 1.3.1.9
   H+ + trans-Hexadec-2-enoyl-[acyl-carrier protein] + Nicotinamide adenine dinucleotide - reduced → Nicotinamide adenine dinucleotide + Palmitoyl-ACP (n-C16:0ACP)  (cytosol)
   Genes: EcSMS35_1839

28. 3-oxoacyl-[acyl-carrier-protein] synthase (n-C18:0), EC 2.3.1.41
   Malonyl-[acyl-carrier protein] + H+ + Palmitoyl-ACP (n-C16:0ACP) → 3-Oxooctadecanoyl-[acyl-carrier protein] + CO2 + acyl carrier protein  (cytosol)
   Genes: EcSMS35_2032 or EcSMS35_2480

29. 3-oxoacyl-[acyl-carrier-protein] reductase (n-C18:0), EC 1.1.1.100
   Nicotinamide adenine dinucleotide phosphate - reduced + 3-Oxooctadecanoyl-[acyl-carrier protein] + H+ ⇌ Nicotinamide adenine dinucleotide phosphate + (R)-3-Hydroxyoctadecanoyl-[acyl-carrier protein]  (cytosol)
   Genes: EcSMS35_2034

30. 3-hydroxyacyl-[acyl-carrier-protein] dehydratase (n-C18:0), EC 2.3.1.-, 4.2.1.-, 4.2.1.61
   (R)-3-Hydroxyoctadecanoyl-[acyl-carrier protein] → H2O + trans-octadec-2-enoyl-[acyl-carrier protein]  (cytosol)
   Genes: EcSMS35_2166 or EcSMS35_0191

31. Enoyl-[acyl-carrier-protein] reductase (NADH) (n-C18:0), EC 1.3.1.9
   Nicotinamide adenine dinucleotide - reduced + H+ + trans-octadec-2-enoyl-[acyl-carrier protein] → Nicotinamide adenine dinucleotide + Octadecanoyl-ACP (n-C18:0ACP)  (cytosol)
   Genes: EcSMS35_1839

32. Enoyl-[acyl-carrier-protein] reductase (NADPH) (n-C18:0), EC 1.3.1.10
   H+ + Nicotinamide adenine dinucleotide phosphate - reduced + trans-octadec-2-enoyl-[acyl-carrier protein] → Nicotinamide adenine dinucleotide phosphate + Octadecanoyl-ACP (n-C18:0ACP)  (cytosol)
   Genes: EcSMS35_1839

33. Acyl-[acyl-carrier-protein] synthetase (n-C14:0), EC 6.2.1.20
   ATP + tetradecanoate (n-C14:0) + acyl carrier protein → AMP + Diphosphate + Myristoyl-ACP (n-C14:0ACP)  (cytosol)
   Genes: EcSMS35_2984 and EcSMS35_2033

34. Fatty-acyl-ACP hydrolase, EC 3.1.2.14
   H2O + Myristoyl-ACP (n-C14:0ACP) → tetradecanoate (n-C14:0) + H+ + acyl carrier protein  (cytosol)
   Genes: EcSMS35_0436

35. Acyl-[acyl-carrier-protein] synthetase  (n-C14:1), EC 6.2.1.20
   ATP + tetradecenoate (n-C14:1) + acyl carrier protein → Diphosphate + cis-tetradec-7-enoyl-[acyl-carrier protein] (n-C14:1) + AMP  (cytosol)
   Genes: EcSMS35_2984 and EcSMS35_2033

36. 3-oxoacyl-[acyl-carrier-protein] synthase (n-C16:1), EC 2.3.1.41
   Malonyl-[acyl-carrier protein] + H+ + cis-tetradec-7-enoyl-[acyl-carrier protein] (n-C14:1) → 3-oxo-cis-palm-9-eoyl-[acyl-carrier protein] + CO2 + acyl carrier protein  (cytosol)
   Genes: EcSMS35_2480

37. 3-oxoacyl-[acyl-carrier-protein] reductase (n-C16:1), EC 1.1.1.100
   Nicotinamide adenine dinucleotide phosphate - reduced + H+ + 3-oxo-cis-palm-9-eoyl-[acyl-carrier protein] → Nicotinamide adenine dinucleotide phosphate + (R)-3-hydroxy-cis-palm-9-eoyl-[acyl-carrier protein]  (cytosol)
   Genes: EcSMS35_2034

38. 3-hydroxyacyl-[acyl-carrier-protein] dehydratase (n-C16:1), EC 4.2.1.61
   (R)-3-hydroxy-cis-palm-9-eoyl-[acyl-carrier protein] → trans-3-cis-9-palmitoleoyl-[acyl-carrier protein] + H2O  (cytosol)
   Genes: EcSMS35_0191 or EcSMS35_2166

39. Enoyl-[acyl-carrier-protein] reductase (NADH) (n-C16:1), EC 1.3.1.9
   H+ + Nicotinamide adenine dinucleotide - reduced + trans-3-cis-9-palmitoleoyl-[acyl-carrier protein] → Nicotinamide adenine dinucleotide + cis-hexadec-9-enoyl-[acyl-carrier protein] (n-C16:1)  (cytosol)
   Genes: EcSMS35_1839

40. 3-oxoacyl-[acyl-carrier-protein] synthase (n-C18:1), EC 2.3.1.179
   Malonyl-[acyl-carrier protein] + cis-hexadec-9-enoyl-[acyl-carrier protein] (n-C16:1) + H+ → CO2 + acyl carrier protein + 3-oxo-cis-vacc-11-enoyl-[acyl-carrier protein]  (cytosol)
   Genes: EcSMS35_2032

41. 3-oxoacyl-[acyl-carrier-protein] reductase (n-C18:1), EC 1.1.1.100
   Nicotinamide adenine dinucleotide phosphate - reduced + H+ + 3-oxo-cis-vacc-11-enoyl-[acyl-carrier protein] → (R)-3-hydroxy-cis-vacc-11-enoyl-[acyl-carrier protein] + Nicotinamide adenine dinucleotide phosphate  (cytosol)
   Genes: EcSMS35_2034

42. 3-hydroxyacyl-[acyl-carrier-protein] dehydratase (n-C18:1), EC 4.2.1.61
   (R)-3-hydroxy-cis-vacc-11-enoyl-[acyl-carrier protein] → H2O + trans-3-cis-11-vacceoyl-[acyl-carrier protein]  (cytosol)
   Genes: EcSMS35_2166 or EcSMS35_0191

43. Enoyl-[acyl-carrier-protein] reductase (NADH) (n-C18:1), EC 1.3.1.9
   trans-3-cis-11-vacceoyl-[acyl-carrier protein] + H+ + Nicotinamide adenine dinucleotide - reduced → Nicotinamide adenine dinucleotide + cis-octadec-11-enoyl-[acyl-carrier protein] (n-C18:1)  (cytosol)
   Genes: EcSMS35_1839

44. Enoyl-[acyl-carrier-protein] reductase (NADPH) (n-C18:1), EC 1.3.1.10
   trans-3-cis-11-vacceoyl-[acyl-carrier protein] + Nicotinamide adenine dinucleotide phosphate - reduced + H+ → Nicotinamide adenine dinucleotide phosphate + cis-octadec-11-enoyl-[acyl-carrier protein] (n-C18:1)  (cytosol)
   Genes: EcSMS35_1839

45. Acyl-[acyl-carrier-protein] synthetase  (n-C16:0), EC 6.2.1.20
   Hexadecanoate (n-C16:0) + acyl carrier protein + ATP → AMP + Palmitoyl-ACP (n-C16:0ACP) + Diphosphate  (cytosol)
   Genes: EcSMS35_2984 and EcSMS35_2033

46. Fatty-acyl-ACP hydrolase, EC 3.1.2.14
   Palmitoyl-ACP (n-C16:0ACP) + H2O → Hexadecanoate (n-C16:0) + H+ + acyl carrier protein  (cytosol)
   Genes: EcSMS35_0436

47. Acyl-[acyl-carrier-protein] synthetase  (n-C16:1)
   ATP + Hexadecenoate (n-C16:1) + acyl carrier protein → AMP + Diphosphate + cis-hexadec-9-enoyl-[acyl-carrier protein] (n-C16:1)  (cytosol)
   Genes: EcSMS35_2984 and EcSMS35_2033

48. Fatty-acyl-ACP hydrolase, EC 3.1.2.14
   cis-hexadec-9-enoyl-[acyl-carrier protein] (n-C16:1) + H2O → H+ + Hexadecenoate (n-C16:1) + acyl carrier protein  (cytosol)
   Genes: EcSMS35_0436

49. Acyl-[acyl-carrier-protein] synthetase  (n-C18:1)
   ATP + octadecenoate (n-C18:1) + acyl carrier protein → AMP + Diphosphate + cis-octadec-11-enoyl-[acyl-carrier protein] (n-C18:1)  (cytosol)
   Genes: EcSMS35_2984 and EcSMS35_2033

50. Acyl-[acyl-carrier-protein] synthetase  (n-C18:0), EC 6.2.1.20
   ATP + octadecanoate (n-C18:0) + acyl carrier protein → AMP + Octadecanoyl-ACP (n-C18:0ACP) + Diphosphate  (cytosol)
   Genes: EcSMS35_2984 and EcSMS35_2033

51. Acyl-[acyl-carrier-protein] synthetase  (n-C12:0), EC 6.2.1.
   ATP + acyl carrier protein + Dodecanoate (n-C12:0) → Dodecanoyl-ACP (n-C12:0ACP) + Diphosphate + AMP  (cytosol)
   Genes: EcSMS35_2984 and EcSMS35_2033

52. Fatty-acyl-ACP hydrolase, EC 3.1.2.21
   Dodecanoyl-ACP (n-C12:0ACP) + H2O → Dodecanoate (n-C12:0) + H+ + acyl carrier protein  (cytosol)
   Genes: EcSMS35_0436

53. Acyl-[acyl-carrier-protein] synthetase  (n-C10:0), EC 6.2.1.20
   ATP + Decanoate (n-C10:0) + acyl carrier protein → Diphosphate + AMP + Decanoyl-ACP (n-C10:0ACP)  (cytosol)
   Genes: EcSMS35_2984 and EcSMS35_2033

54. Fatty-acyl-ACP hydrolase, EC 3.1.2.21
   Decanoyl-ACP (n-C10:0ACP) + H2O → H+ + Decanoate (n-C10:0) + acyl carrier protein  (cytosol)
   Genes: EcSMS35_0436

55. Acyl-[acyl-carrier-protein] synthetase  (n-C8:0), EC 6.2.1.
   ATP + octanoate (n-C8:0) + acyl carrier protein → Octanoyl-ACP (n-C8:0ACP) + AMP + Diphosphate  (cytosol)
   Genes: EcSMS35_2984 and EcSMS35_2033

56. Fatty-acyl-ACP hydrolase, EC 3.1.2.21
   Octanoyl-ACP (n-C8:0ACP) + H2O → H+ + acyl carrier protein + octanoate (n-C8:0)  (cytosol)
   Genes: EcSMS35_0436

57. Enoyl-[acyl-carrier-protein] reductase (NADPH) (n-C16:1), EC 1.3.1.10
   Nicotinamide adenine dinucleotide phosphate - reduced + H+ + trans-3-cis-9-palmitoleoyl-[acyl-carrier protein] → Nicotinamide adenine dinucleotide phosphate + cis-hexadec-9-enoyl-[acyl-carrier protein] (n-C16:1)  (cytosol)
   Genes: EcSMS35_1839

58. Fatty-acyl-ACP hydrolase, EC 3.1.2.14
   cis-tetradec-7-enoyl-[acyl-carrier protein] (n-C14:1) + H2O → H+ + acyl carrier protein + tetradecenoate (n-C14:1)  (cytosol)
   Genes: EcSMS35_0436

59. Enoyl-[acyl-carrier-protein] reductase (NADPH) (n-C16:0), EC 1.3.1.10
   H+ + trans-Hexadec-2-enoyl-[acyl-carrier protein] + Nicotinamide adenine dinucleotide phosphate - reduced → Nicotinamide adenine dinucleotide phosphate + Palmitoyl-ACP (n-C16:0ACP)  (cytosol)
   Genes: EcSMS35_1839

60. Enoyl-[acyl-carrier-protein] reductase (NADPH) (n-C14:0), EC 2.3.1.86
   Nicotinamide adenine dinucleotide phosphate - reduced + trans-Tetradec-2-enoyl-[acyl-carrier protein] + H+ → Nicotinamide adenine dinucleotide phosphate + Myristoyl-ACP (n-C14:0ACP)  (cytosol)
   Genes: EcSMS35_1839

61. Enoyl-[acyl-carrier-protein] reductase (NADPH) (n-C12:0), EC 2.3.1.86
   H+ + Nicotinamide adenine dinucleotide phosphate - reduced + trans-Dodec-2-enoyl-[acyl-carrier protein] → Nicotinamide adenine dinucleotide phosphate + Dodecanoyl-ACP (n-C12:0ACP)  (cytosol)
   Genes: EcSMS35_1839

62. Enoyl-[acyl-carrier-protein] reductase (NADPH) (n-C10:0), EC 2.3.1.86
   trans-Dec-2-enoyl-[acyl-carrier protein] + H+ + Nicotinamide adenine dinucleotide phosphate - reduced → Nicotinamide adenine dinucleotide phosphate + Decanoyl-ACP (n-C10:0ACP)  (cytosol)
   Genes: EcSMS35_1839

63. Trans-2-decenoyl-ACP isomerase
   trans-Dec-2-enoyl-[acyl-carrier protein] ⇌ cis-dec-3-enoyl-[acyl-carrier protein] (n-C10:1)  (cytosol)
   Genes: EcSMS35_2166

64. 3-oxoacyl-[acyl-carrier-protein] synthase (n-C12:1), EC 2.3.1.41
   Malonyl-[acyl-carrier protein] + H+ + cis-dec-3-enoyl-[acyl-carrier protein] (n-C10:1) → CO2 + 3-oxo-cis-dodec-5-enoyl-[acyl-carrier protein] + acyl carrier protein  (cytosol)
   Genes: EcSMS35_2480

65. 3-oxoacyl-[acyl-carrier-protein] reductase (n-C12:1), EC 1.1.1.100
   H+ + 3-oxo-cis-dodec-5-enoyl-[acyl-carrier protein] + Nicotinamide adenine dinucleotide phosphate - reduced → Nicotinamide adenine dinucleotide phosphate + (R)-3-hydroxy-cis-dodec-5-enoyl-[acyl-carrier protein]  (cytosol)
   Genes: EcSMS35_2034

66. 3-hydroxyacyl-[acyl-carrier-protein] dehydratase (n-C12:1), EC 4.2.1.61
   (R)-3-hydroxy-cis-dodec-5-enoyl-[acyl-carrier protein] → H2O + trans-3-cis-5-dodecenoyl-[acyl-carrier protein]  (cytosol)
   Genes: EcSMS35_0191 or EcSMS35_2166

67. Enoyl-[acyl-carrier-protein] reductase (NADH) (n-C12:1), EC 1.3.1.9
   H+ + Nicotinamide adenine dinucleotide - reduced + trans-3-cis-5-dodecenoyl-[acyl-carrier protein] → cis-dodec-5-enoyl-[acyl-carrier protein] (n-C12:1) + Nicotinamide adenine dinucleotide  (cytosol)
   Genes: EcSMS35_1839

68. 3-oxoacyl-[acyl-carrier-protein] synthase (n-C14:1), EC 2.3.1.41
   Malonyl-[acyl-carrier protein] + cis-dodec-5-enoyl-[acyl-carrier protein] (n-C12:1) + H+ → CO2 + 3-oxo-cis-myristol-7-eoyl-[acyl-carrier protein] + acyl carrier protein  (cytosol)
   Genes: EcSMS35_2480

69. 3-oxoacyl-[acyl-carrier-protein] reductase (n-C14:1), EC 1.1.1.100
   Nicotinamide adenine dinucleotide phosphate - reduced + 3-oxo-cis-myristol-7-eoyl-[acyl-carrier protein] + H+ → (R)-3-hydroxy-cis-myristol-7-eoyl-[acyl-carrier protein] + Nicotinamide adenine dinucleotide phosphate  (cytosol)
   Genes: EcSMS35_2034

70. 3-hydroxyacyl-[acyl-carrier-protein] dehydratase (n-C14:1), EC 4.2.1.61
   (R)-3-hydroxy-cis-myristol-7-eoyl-[acyl-carrier protein] → H2O + trans-3-cis-7-myristoleoyl-[acyl-carrier protein]  (cytosol)
   Genes: EcSMS35_2166 or EcSMS35_0191

71. Enoyl-[acyl-carrier-protein] reductase (NADH) (n-C14:1), EC 1.3.1.9
   H+ + Nicotinamide adenine dinucleotide - reduced + trans-3-cis-7-myristoleoyl-[acyl-carrier protein] → cis-tetradec-7-enoyl-[acyl-carrier protein] (n-C14:1) + Nicotinamide adenine dinucleotide  (cytosol)
   Genes: EcSMS35_1839

72. Enoyl-[acyl-carrier-protein] reductase (NADPH) (n-C14:1), EC 1.3.1.10
   Nicotinamide adenine dinucleotide phosphate - reduced + H+ + trans-3-cis-7-myristoleoyl-[acyl-carrier protein] → cis-tetradec-7-enoyl-[acyl-carrier protein] (n-C14:1) + Nicotinamide adenine dinucleotide phosphate  (cytosol)
   Genes: EcSMS35_1839

73. Enoyl-[acyl-carrier-protein] reductase (NADPH) (n-C12:1), EC 1.3.1.10
   Nicotinamide adenine dinucleotide phosphate - reduced + H+ + trans-3-cis-5-dodecenoyl-[acyl-carrier protein] → Nicotinamide adenine dinucleotide phosphate + cis-dodec-5-enoyl-[acyl-carrier protein] (n-C12:1)  (cytosol)
   Genes: EcSMS35_1839

74. Enoyl-[acyl-carrier-protein] reductase (NADPH) (n-C8:0), EC 2.3.1.86
   Nicotinamide adenine dinucleotide phosphate - reduced + H+ + trans-Oct-2-enoyl-[acyl-carrier protein] → Nicotinamide adenine dinucleotide phosphate + Octanoyl-ACP (n-C8:0ACP)  (cytosol)
   Genes: EcSMS35_1839

75. Enoyl-[acyl-carrier-protein] reductase (NADPH) (n-C6:0), EC 2.3.1.86
   trans-Hex-2-enoyl-[acyl-carrier protein] + H+ + Nicotinamide adenine dinucleotide phosphate - reduced → Nicotinamide adenine dinucleotide phosphate + Hexanoyl-ACP (n-C6:0ACP)  (cytosol)
   Genes: EcSMS35_1839

76. Enoyl-[acyl-carrier-protein] reductase (NADPH) (n-C4:0), EC 2.3.1.86
   But-2-enoyl-[acyl-carrier protein] + Nicotinamide adenine dinucleotide phosphate - reduced + H+ → Nicotinamide adenine dinucleotide phosphate + Butyryl-ACP (n-C4:0ACP)  (cytosol)
   Genes: EcSMS35_1839

77. D-alanine-D-alanine ligase (reversible), EC 6.3.2.4
   ATP + 2 D-Alanine ⇌ Phosphate + D-Alanyl-D-alanine + H+ + ADP  (cytosol)
   Genes: EcSMS35_0410 or EcSMS35_0097

78. UDP-N-acetylmuramoyl-L-alanyl-D-glutamyl-meso-2,6-diaminopimeloyl-D-alanyl-D-alanine synthetase, EC 6.3.2.10
   ATP + D-Alanyl-D-alanine + UDP-N-acetylmuramoyl-L-alanyl-D-gamma-glutamyl-meso-2,6-diaminopimelate → Phosphate + H+ + ADP + UDP-N-acetylmuramoyl-L-alanyl-D-glutamyl-meso-2,6-diaminopimeloyl-D-alanyl-D-alanine  (cytosol)
   Genes: EcSMS35_0091

79. Phospho-N-acetylmuramoyl-pentapeptide-transferase (meso-2,6-diaminopimelate), EC 2.7.8.13
   Undecaprenyl phosphate + UDP-N-acetylmuramoyl-L-alanyl-D-glutamyl-meso-2,6-diaminopimeloyl-D-alanyl-D-alanine → UMP + Undecaprenyl-diphospho-N-acetylmuramoyl-L-alanyl-D-glutamyl-meso-2,6-diaminopimeloyl-D-alanyl-D-alanine  (cytosol)
   Genes: EcSMS35_0092

80. UDP-N-acetylglucosamine-N-acetylmuramyl-(pentapeptide)pyrophosphoryl-undecaprenol N-acetylglucosamine transferase, EC 2.4.1.227
   UDP-N-acetyl-D-glucosamine + Undecaprenyl-diphospho-N-acetylmuramoyl-L-alanyl-D-glutamyl-meso-2,6-diaminopimeloyl-D-alanyl-D-alanine → UDP + H+ + Undecaprenyl-diphospho-N-acetylmuramoyl-(N-acetylglucosamine)-L-ala-D-glu-meso-2,6-diaminopimeloyl-D-ala-D-ala  (cytosol)
   Genes: EcSMS35_0095

81. Ethanolamine ammonia-lyase, EC 4.3.1.7
   Ethanolamine → Acetaldehyde + Ammonium  (cytosol)
   Genes: EcSMS35_2595 and EcSMS35_2596

82. Fatty-acid-CoA ligase (decanoate transport via vectoral Co-A coupling)
   Coenzyme A [cytosol] + H+ [periplasm] + Decanoate (n-C10:0) [periplasm] + ATP [cytosol] → Decanoyl-CoA (n-C10:0CoA) [cytosol] + Diphosphate [cytosol] + H+ [cytosol] + AMP [cytosol]
   Genes: EcSMS35_1383 or EcSMS35_1494

83. Fatty-acid-CoA thioesterase (decanoate), EC 3.1.2.2
   Decanoyl-CoA (n-C10:0CoA) + H2O → Decanoate (n-C10:0) + H+ + Coenzyme A  (cytosol)
   Genes: EcSMS35_0496

84. Fatty-acid-CoA ligase (dodecanoate transport via vectoral Co-A coupling)
   Coenzyme A [cytosol] + H+ [periplasm] + ATP [cytosol] + Dodecanoate (n-C12:0) [periplasm] → Diphosphate [cytosol] + AMP [cytosol] + H+ [cytosol] + Dodecanoyl-CoA (n-C12:0CoA) [cytosol]
   Genes: EcSMS35_1494 or EcSMS35_1383

85. Fatty-acid-CoA thioesterase (dodecanoate), EC 3.1.2.2
   H2O + Dodecanoyl-CoA (n-C12:0CoA) → Coenzyme A + H+ + Dodecanoate (n-C12:0)  (cytosol)
   Genes: EcSMS35_0496

86. Fatty-acid-CoA ligase (tetradecanoate transport via vectoral Co-A coupling)
   Coenzyme A [cytosol] + H+ [periplasm] + ATP [cytosol] + tetradecanoate (n-C14:0) [periplasm] → H+ [cytosol] + AMP [cytosol] + Tetradecanoyl-CoA (n-C14:0CoA) [cytosol] + Diphosphate [cytosol]
   Genes: EcSMS35_1494 or EcSMS35_1383

87. Fatty-acid-CoA thioesterase (tetradecanoate), EC 3.1.2.2
   H2O + Tetradecanoyl-CoA (n-C14:0CoA) → tetradecanoate (n-C14:0) + H+ + Coenzyme A  (cytosol)
   Genes: EcSMS35_0496

88. Fatty-acid-CoA ligase (tetradecenoate transport via vectoral Co-A coupling)
   ATP [cytosol] + tetradecenoate (n-C14:1) [periplasm] + H+ [periplasm] + Coenzyme A [cytosol] → H+ [cytosol] + AMP [cytosol] + Diphosphate [cytosol] + Tetradecenoyl-CoA (n-C14:1CoA) [cytosol]
   Genes: EcSMS35_1494 or EcSMS35_1383

89. Fatty-acid-CoA thioesterase (tetradecenoate)
   Tetradecenoyl-CoA (n-C14:1CoA) + H2O → Coenzyme A + H+ + tetradecenoate (n-C14:1)  (cytosol)
   Genes: EcSMS35_0496

90. Fatty-acid-CoA ligase (hexadecanoate transport via vectoral Co-A coupling)
   Hexadecanoate (n-C16:0) [periplasm] + ATP [cytosol] + H+ [periplasm] + Coenzyme A [cytosol] → Diphosphate [cytosol] + H+ [cytosol] + Palmitoyl-CoA (n-C16:0CoA) [cytosol] + AMP [cytosol]
   Genes: EcSMS35_1494 or EcSMS35_1383

91. Fatty-acid-CoA thioesterase (hexadecanoate), EC 3.1.2.2, 3.1.2.22
   Palmitoyl-CoA (n-C16:0CoA) + H2O → Coenzyme A + H+ + Hexadecanoate (n-C16:0)  (cytosol)
   Genes: EcSMS35_0496

92. Fatty-acid-CoA ligase (hexadecenoate transport via vectoral Co-A coupling)
   ATP [cytosol] + Coenzyme A [cytosol] + Hexadecenoate (n-C16:1) [periplasm] + H+ [periplasm] → Diphosphate [cytosol] + H+ [cytosol] + Hexadecenoyl-CoA (n-C16:1CoA) [cytosol] + AMP [cytosol]
   Genes: EcSMS35_1383 or EcSMS35_1494

93. Fatty-acid-CoA thioesterase (hexadecenoate)
   H2O + Hexadecenoyl-CoA (n-C16:1CoA) → Coenzyme A + Hexadecenoate (n-C16:1) + H+  (cytosol)
   Genes: EcSMS35_0496

94. Fatty-acid-CoA ligase (octadecanoate transport via vectoral Co-A coupling)
   ATP [cytosol] + Coenzyme A [cytosol] + H+ [periplasm] + octadecanoate (n-C18:0) [periplasm] → Diphosphate [cytosol] + Stearoyl-CoA (n-C18:0CoA) [cytosol] + AMP [cytosol] + H+ [cytosol]
   Genes: EcSMS35_1494 or EcSMS35_1383

95. Fatty-acid-CoA thioesterase (octadecanoate), EC 3.1.2.2
   H2O + Stearoyl-CoA (n-C18:0CoA) → Coenzyme A + octadecanoate (n-C18:0) + H+  (cytosol)
   Genes: EcSMS35_0496

96. Fatty-acid-CoA ligase (octadecenoate transport via vectoral Co-A coupling)
   octadecenoate (n-C18:1) [periplasm] + ATP [cytosol] + Coenzyme A [cytosol] + H+ [periplasm] → Octadecenoyl-CoA (n-C18:1CoA) [cytosol] + AMP [cytosol] + H+ [cytosol] + Diphosphate [cytosol]
   Genes: EcSMS35_1383 or EcSMS35_1494

97. Fatty-acid-CoA thioesterase (octadecenoate)
   H2O + Octadecenoyl-CoA (n-C18:1CoA) → Coenzyme A + octadecenoate (n-C18:1) + H+  (cytosol)
   Genes: EcSMS35_0496

98. Fatty-acid-CoA ligase (hexanoate transport via vectoral Co-A coupling)
   Coenzyme A [cytosol] + H+ [periplasm] + Hexanoate (n-C6:0) [periplasm] + ATP [cytosol] → Diphosphate [cytosol] + AMP [cytosol] + H+ [cytosol] + Hexanoyl-CoA (n-C6:0CoA) [cytosol]
   Genes: EcSMS35_1383 or EcSMS35_1494

99. Fatty-acid-CoA thioesterase (hexanoate)
   H2O + Hexanoyl-CoA (n-C6:0CoA) → Hexanoate (n-C6:0) + H+ + Coenzyme A  (cytosol)
   Genes: EcSMS35_0496

100. Fatty-acid-CoA ligase (octanoate transport via vectoral Co-A coupling)
   octanoate (n-C8:0) [periplasm] + H+ [periplasm] + ATP [cytosol] + Coenzyme A [cytosol] → Diphosphate [cytosol] + Octanoyl-CoA (n-C8:0CoA) [cytosol] + AMP [cytosol] + H+ [cytosol]
   Genes: EcSMS35_1383 or EcSMS35_1494

101. Fatty-acid-CoA thioesterase (octanoate)
   Octanoyl-CoA (n-C8:0CoA) + H2O → Coenzyme A + H+ + octanoate (n-C8:0)  (cytosol)
   Genes: EcSMS35_0496

102. Glucosamine-1-phosphate N-acetyltransferase, EC 2.3.1.157, 2.3.1.4
   D-Glucosamine 1-phosphate + Acetyl-CoA → Coenzyme A + H+ + N-Acetyl-D-glucosamine 1-phosphate  (cytosol)
   Genes: EcSMS35_4098

103. UDP-N-acetylglucosamine diphosphorylase, EC 2.7.7.23
   N-Acetyl-D-glucosamine 1-phosphate + UTP + H+ → Diphosphate + UDP-N-acetyl-D-glucosamine  (cytosol)
   Genes: EcSMS35_4098

104. UDP-N-acetylglucosamine:undecaprenylphosphate N-acetylglucosamine -1-phosphate transferase
   Undecaprenyl phosphate + UDP-N-acetyl-D-glucosamine → Undecaprenyl diphospho N-acetyl-glucosamine + UMP  (cytosol)
   Genes: EcSMS35_4148

105. UDP-N-acetyl-D-mannosaminuronic acid transferase, EC 2.4.1.180
   UDP-N-acetyl-D-mannosaminouronate + Undecaprenyl diphospho N-acetyl-glucosamine → UDP + H+ + Undecaprenyl-diphospho-N-acetylglucosamine-N-acetylmannosaminuronate  (cytosol)
   Genes: EcSMS35_4159

106. DTDP-N-4-acetamido-4,6-dideoxy-D-galactose transferase, EC 2.4.1.325
   Undecaprenyl-diphospho-N-acetylglucosamine-N-acetylmannosaminuronate + dTDP-4-acetamido-4,6-dideoxy-D-galactose → dTDP + Undecaprenyl-diphospho N-acetylglucosamine-N-acetylmannosaminuronate-N-acetamido-4,6-dideoxy-D-galactose + H+  (cytosol)
   Genes: EcSMS35_4157

107. UDP-N-acetylglucosamine 2-epimerase, EC 5.1.3.14
   UDP-N-acetyl-D-glucosamine ⇌ UDP-N-acetyl-D-mannosamine  (cytosol)
   Genes: EcSMS35_4150

108. UDP-N-acetyl-D-mannosamine oxidoreductase, EC 1.1.1.336
   2 Nicotinamide adenine dinucleotide + UDP-N-acetyl-D-mannosamine + H2O → 3 H+ + UDP-N-acetyl-D-mannosaminouronate + 2 Nicotinamide adenine dinucleotide - reduced  (cytosol)
   Genes: EcSMS35_4151

109. UDP-N-acetylglucosamine 1-carboxyvinyltransferase, EC 2.5.1.7
   UDP-N-acetyl-D-glucosamine + Phosphoenolpyruvate → Phosphate + UDP-N-acetyl-3-O-(1-carboxyvinyl)-D-glucosamine  (cytosol)
   Genes: EcSMS35_3485

110. UDP-N-acetylenolpyruvoylglucosamine reductase, EC 1.3.1.98
   H+ + Nicotinamide adenine dinucleotide phosphate - reduced + UDP-N-acetyl-3-O-(1-carboxyvinyl)-D-glucosamine → Nicotinamide adenine dinucleotide phosphate + UDP-N-acetylmuramate  (cytosol)
   Genes: EcSMS35_4420

111. UDP-N-acetylmuramoyl-L-alanine synthetase, EC 6.3.2.8
   UDP-N-acetylmuramate + L-Alanine + ATP → Phosphate + UDP-N-acetylmuramoyl-L-alanine + H+ + ADP  (cytosol)
   Genes: EcSMS35_0096

112. UDP-N-acetylmuramoyl-L-alanyl-D-glutamate synthetase, EC 6.3.2.9
   UDP-N-acetylmuramoyl-L-alanine + D-Glutamate + ATP → Phosphate + UDP-N-acetylmuramoyl-L-alanyl-D-glutamate + H+ + ADP  (cytosol)
   Genes: EcSMS35_0093

113. UDP-N-acetylmuramoyl-L-alanyl-D-glutamyl-meso-2,6-diaminopimelate synthetase, EC 6.3.2.13
   UDP-N-acetylmuramoyl-L-alanyl-D-glutamate + meso-2,6-Diaminoheptanedioate + ATP → Phosphate + UDP-N-acetylmuramoyl-L-alanyl-D-gamma-glutamyl-meso-2,6-diaminopimelate + H+ + ADP  (cytosol)
   Genes: EcSMS35_0090

114. Glucose-1-phosphate thymidylyltransferase, EC 2.7.7.24
   D-Glucose 1-phosphate + H+ + dTTP → dTDPglucose + Diphosphate  (cytosol)
   Genes: EcSMS35_4153

115. DTDPglucose 4,6-dehydratase, EC 4.2.1.46
   dTDPglucose → H2O + dTDP-4-dehydro-6-deoxy-D-glucose  (cytosol)
   Genes: EcSMS35_4152 or EcSMS35_4152

116. DTDP-4-amino-4,6-dideoxy-D-glucose transaminase, EC 2.6.1.59
   dTDP-4-dehydro-6-deoxy-D-glucose + L-Glutamate → 2-Oxoglutarate + dTDP-4-amino-4,6-dideoxy-D-galactose  (cytosol)
   Genes: EcSMS35_4155

117. DTDP-4-amino-4,6-dideoxy-D-glucose acetyltransferase, EC 2.3.1.210
   Acetyl-CoA + dTDP-4-amino-4,6-dideoxy-D-galactose → Coenzyme A + H+ + dTDP-4-acetamido-4,6-dideoxy-D-galactose  (cytosol)
   Genes: EcSMS35_4154

118. UTP-glucose-1-phosphate uridylyltransferase (irreversible), EC 2.7.7.64, 2.7.7.9
   D-Glucose 1-phosphate + UTP + H+ → Diphosphate + UDPglucose  (cytosol)
   Genes: EcSMS35_1905

119. UDPglucose 6-dehydrogenase, EC 1.1.1.22
   2 Nicotinamide adenine dinucleotide + H2O + UDPglucose → UDP-D-glucuronate + 2 Nicotinamide adenine dinucleotide - reduced + 3 H+  (cytosol)
   Genes: EcSMS35_1032

120. Glutamine-fructose-6-phosphate transaminase, EC 2.6.1.16
   L-Glutamine + D-Fructose 6-phosphate → L-Glutamate + D-Glucosamine 6-phosphate  (cytosol)
   Genes: EcSMS35_4097

121. Phosphoglucosamine mutase, EC 5.4.2.10
   D-Glucosamine 1-phosphate ⇌ D-Glucosamine 6-phosphate  (cytosol)
   Genes: EcSMS35_3472

122. Glutamate racemase, EC 5.1.1.3
   D-Glutamate ⇌ L-Glutamate  (cytosol)
   Genes: EcSMS35_4414

123. Myo-inositol 1-phosphatase, EC 3.1.3.25
   H2O + 1D-myo-Inositol 1-phosphate → Phosphate + myo-Inositol  (cytosol)
   Genes: EcSMS35_2686

124. Undecaprenyl-diphosphatase
   Undecaprenyl diphosphate + H2O → Phosphate + H+ + Undecaprenyl phosphate  (cytosol)
   Genes: EcSMS35_0868 or EcSMS35_1851 or EcSMS35_3350

125. Undecaprenyl phosphate 4-amino-4-deoxy L-arabinose synthase
   Undecaprenyl phosphate + uridine 5''-diphospho-{beta}-4-deoxy-4-amino-L-arabinose → UDP + undecaprenyl phosphate-4-amino-4-deoxy-L-arabinose  (cytosol)
   Genes: EcSMS35_2408

126. Undecaprenyl-diphosphatase (periplasm)
   H2O + Undecaprenyl diphosphate → H+ + Undecaprenyl phosphate + Phosphate  (periplasm)
   Genes: EcSMS35_1851 or EcSMS35_3350 or EcSMS35_0868

127. UDPgalactopyranose mutase, EC 5.4.99.9
   UDPgalactose → UDP-D-galacto-1,4-furanose  (cytosol)
   Genes: EcSMS35_2265

128. GDP-4-dehydro-6-deoxy-D-mannose epimerase, EC 5
   GDP-4-dehydro-6-deoxy-D-mannose → GDP-4-oxo-L-fucose  (cytosol)
   Genes: EcSMS35_1010

129. GDP-4-oxo-L-fucose reductase, EC 1.1.1.271
   H+ + Nicotinamide adenine dinucleotide phosphate - reduced + GDP-4-oxo-L-fucose → Nicotinamide adenine dinucleotide phosphate + GDP-L-fucose  (cytosol)
   Genes: EcSMS35_1010

130. GDP-mannose mannosyl hydrolase
   H2O + GDP-D-mannose → H+ + GDP + D-Mannose  (cytosol)
   Genes: EcSMS35_1011

131. GDP-mannose phyrophosphatase, EC 3.6.1.-, 3.6.1.21
   GDP-D-mannose + H2O → D-Mannose 1-phosphate + 2 H+ + GMP  (cytosol)
   Genes: EcSMS35_2613

132. Mannose-1-phosphate guanylyltransferase (GDP), EC 2.7.7.22
   D-Mannose 1-phosphate + GDP + H+ → Phosphate + GDP-D-mannose  (cytosol)
   Genes: EcSMS35_1013

133. GDP-D-mannose dehydratase, EC 4.2.1.47
   GDP-D-mannose → H2O + GDP-4-dehydro-6-deoxy-D-mannose  (cytosol)
   Genes: EcSMS35_1009

Subsystem: Cell Envelope Biosynthesis